One subsystem of AGORA 1.03 Pseudomonas stutzeri DSM 4166, a genome-scale metabolic model of Pseudomonas stutzeri DSM 4166: 30 reactions and 43 genes.

- ethanol + NAD+ <-> acetaldehyde + H+ + NADH in the cytosol. alcohol dehydrogenase (ethanol) (EC 1.1.1.1, 1.1.1.71), encoded by (g.3863.peg.2130 or g.3863.peg.2094 or g.3863.peg.3709 or g.3863.peg.3305 or g.3863.peg.2396 or g.3863.peg.3190 or g.3863.peg.1667 or g.3863.peg.1083 or g.3863.peg.4154) or (g.3863.peg.1667 or g.3863.peg.3190 or g.3863.peg.2396 or g.3863.peg.1083 or g.3863.peg.4154 or g.3863.peg.2130 or g.3863.peg.2094 or g.3863.peg.3709 or g.3863.peg.3305).
- acetaldehyde + H2O + NAD+ -> acetate + 2 H+ + NADH in the cytosol. Aldehyde Dehydrogenase (Acetaldehyde, NAD) (EC 1.2.1.3, 1.2.1.5), encoded by g.3863.peg.3433 or g.3863.peg.3552 or g.3863.peg.1025.
- acetate + ATP + CoA -> Acetyl-CoA + AMP + Diphosphate in the cytosol. Acetyl Coenzyme A Synthetase (EC 6.2.1.1), encoded by 996285.3.peg.3964.
- S-Acetyldihydrolipoamide + CoA <-> Acetyl-CoA + dihydrolipoamide in the cytosol. pyruvate dehydrogenase (dihydrolipoamide) reversible (EC 2.3.1.12, 2.3.1.168), encoded by g.3863.peg.3614.
- dihydrolipoamide + NAD+ -> H+ + lipoamide + NADH in the cytosol. pyruvate dehydrogenase (dihydrolipoamide dehydrogenase), encoded by g.3863.peg.20 or g.3863.peg.1047.
- H+ + lipoamide + pyruvate -> S-Acetyldihydrolipoamide + CO2 in the cytosol. pyruvate dehydrogenase (lipoamide) (EC 1.2.4.1), no gene assigned.
- D-Glyceraldehyde + H2O + NAD+ -> D-glycerate + 2 H+ + NADH in the cytosol. aldehyde dehydrogenase D glyceraldehyde NAD, encoded by g.3863.peg.1025 or g.3863.peg.3552 or g.3863.peg.3433.
- D-Glycerate 2-phosphate <-> H2O + Phosphoenolpyruvate in the cytosol. Enolase (EC 4.2.1.11), encoded by 996285.3.peg.1593.
- ADP + H+ + Phosphoenolpyruvate -> ATP + pyruvate in the cytosol. Pyruvate Kinase (EC 2.7.1.40), encoded by g.3863.peg.799 or g.3863.peg.2293.
- (S)-lactate + NAD+ <-> H+ + NADH + pyruvate in the cytosol. L-Lactate Dehydrogenase (EC 1.1.1.27), no gene assigned.
- ATP + H2O + pyruvate -> AMP + 2 H+ + Phosphoenolpyruvate + phosphate in the cytosol. phosphoenolpyruvate synthase (EC 2.7.9.2), encoded by g.3863.peg.1562.
- ATP + D-Fructose 1-phosphate -> ADP + D-Fructose 1,6-bisphosphate + H+ in the cytosol. fructose-1-phosphate kinase (EC 2.7.1.56), encoded by 996285.3.peg.2510 or 996285.3.peg.957.
- D-Fructose 1,6-bisphosphate <-> Dihydroxyacetone phosphate + Glyceraldehyde 3-phosphate in the cytosol. Fructose-Bisphosphate Aldolase (EC 4.1.2.13), encoded by 996285.3.peg.4078.
- Dihydroxyacetone phosphate <-> Glyceraldehyde 3-phosphate in the cytosol. Triose-Phosphate Isomerase (EC 5.3.1.1), encoded by 996285.3.peg.3483.
- Glyceraldehyde 3-phosphate + NAD+ + phosphate <-> 3-Phospho-D-glyceroyl phosphate + H+ + NADH in the cytosol. Glyceraldehyde-3-Phosphate Dehydrogenase (EC 1.2.1.12, 1.2.1.59), encoded by 996285.3.peg.2138 or 996285.3.peg.3595 or 996285.3.peg.552.
- 3-Phospho-D-glyceroyl phosphate <-> 2,3-bisphosphonato-D-glycerate(5-) + H+ in the cytosol. Diphosphoglyceromutase (EC 5.4.2.4), encoded by g.3863.peg.3904.
- Glyceraldehyde 3-phosphate + NADP+ + phosphate <-> 3-Phospho-D-glyceroyl phosphate + H+ + NADPH in the cytosol. D-Glyceraldehyde-3-phosphate:NADP+ oxidoreductase(phosphorylating), encoded by 996285.3.peg.2775 or 996285.3.peg.3595.
- 3-Phospho-D-glycerate + ATP <-> 3-Phospho-D-glyceroyl phosphate + ADP in the cytosol. Phosphoglycerate Kinase (EC 2.7.2.3), encoded by 996285.3.peg.4081.
- D-Fructose 1,6-bisphosphate + H2O -> D-Fructose 6-phosphate + phosphate in the cytosol. Fructose-Bisphosphatase (EC 3.1.3.11), encoded by 996285.3.peg.384.
- beta-D-glucose 6-phosphate <-> D-Fructose 6-phosphate in the cytosol. beta-D-Glucose 6-phosphate ketol-isomerase (EC 5.3.1.9), encoded by g.3863.peg.2378.
- ATP + D-Fructose 6-phosphate -> ADP + D-Fructose 1,6-bisphosphate + H+ in the cytosol. Phosphofructokinase (EC 2.7.1.11), no gene assigned.
- D-Glucose 6-phosphate <-> D-Fructose 6-phosphate in the cytosol. Glucose-6-Phosphate Isomerase (EC 5.3.1.9), encoded by 996285.3.peg.3468.
- beta D-glucose <-> D-glucose in the cytosol. aldose 1-epimerase (glucose), reversible, encoded by g.3863.peg.3885.
- ATP + D-glucose -> ADP + D-Glucose 6-phosphate + H+ in the cytosol. Hexokinase (D-Glucose:ATP) (EC 2.7.1.1, 2.7.1.2), encoded by 996285.3.peg.2549 or 996285.3.peg.3600.
- D-Glucose 6-phosphate <-> beta-D-glucose 6-phosphate in the cytosol. alpha-D-Glucose 6-phosphate ketol-isomerase (EC 5.1.3.15, 5.3.1.9), encoded by g.3863.peg.2378.
- D-Glucose 1-phosphate <-> D-Glucose 6-phosphate in the cytosol. Phosphoglucomutase (EC 5.4.2.2, 5.4.2.5, 5.4.2.8), encoded by g.3863.peg.3783 or g.3863.peg.3904.
- ATP + beta D-glucose -> ADP + beta-D-glucose 6-phosphate + H+ in the cytosol. ATPD-glucose 6-phosphotransferase, encoded by g.3863.peg.1494 or g.3863.peg.2563.
- GTP + Oxaloacetate -> CO2 + GDP + Phosphoenolpyruvate in the cytosol. Phosphoenolpyruvate Carboxykinase (GTP), encoded by g.3863.peg.3664.
- ATP + D-Tagatose 6-phosphate -> ADP + H+ + D-Tagatose 1,6-biphosphate in the cytosol. Phosphofructokinase (EC 2.7.1.11, 2.7.1.144, 2.7.1.56), encoded by (g.3863.peg.1136 or g.3863.peg.4095) and g.3863.peg.1136.
- D-Glycerate 2-phosphate <-> 3-Phospho-D-glycerate in the cytosol. Phosphoglycerate Mutase (EC 5.4.2.1, 5.4.2.11, 5.4.2.12), encoded by 996285.3.peg.4247.

Genes: 996285.3.peg.3964, g.3863.peg.2130, g.3863.peg.2094, g.3863.peg.3709, g.3863.peg.3305, g.3863.peg.2396, g.3863.peg.3190, g.3863.peg.1667, g.3863.peg.1083, g.3863.peg.4154, g.3863.peg.3433, g.3863.peg.3552, g.3863.peg.1025, g.3863.peg.3904, 996285.3.peg.1593, 996285.3.peg.4078, 996285.3.peg.384, 996285.3.peg.2510, 996285.3.peg.957, g.3863.peg.2378, g.3863.peg.3885, 996285.3.peg.2138, 996285.3.peg.3595, 996285.3.peg.552, 996285.3.peg.2775, 996285.3.peg.2549, 996285.3.peg.3600, g.3863.peg.1494, g.3863.peg.2563, g.3863.peg.3614, g.3863.peg.20, g.3863.peg.1047, g.3863.peg.3664, g.3863.peg.1136, g.3863.peg.4095, 996285.3.peg.3468, 996285.3.peg.4081, 996285.3.peg.4247, g.3863.peg.3783, g.3863.peg.1562, g.3863.peg.799, g.3863.peg.2293, 996285.3.peg.3483

Subsystem: Glycolysis/gluconeogenesis